# Metabolic pathways - Mycoplasma mobile
KEGG pathway mmo01100
Organism: Mycoplasma mobile (Prokaryotes > Bacteria > Mycoplasmatota > Mesomycoplasma)
Projected from a reference pathway through KEGG orthologs, so not all of it need apply to this organism.
Class: Pathway map

Glycolysis (Embden-Meyerhof pathway), glucose => pyruvate (module M00001, complete in this genome):
1. alpha-D-Glucose <=> alpha-D-Glucose 6-phosphate. ATP + alpha-D-Glucose <=> ADP + alpha-D-Glucose 6-phosphate (R01786, EC 2.7.1.2). Catalysed by glucokinase: glcK (MMOB2030).
2. alpha-D-Glucose 6-phosphate <=> D-Fructose 6-phosphate (R13199, EC 5.3.1.9). Catalysed by glucose-6-phosphate isomerase: pgi (MMOB5540).
3. D-Fructose 6-phosphate <=> D-Fructose 1,6-bisphosphate. ATP + D-Fructose 6-phosphate <=> ADP + D-Fructose 1,6-bisphosphate (R00756, EC 2.7.1.11). Catalysed by 6-phosphofructokinase 1: pfk (MMOB3200).
4. D-Fructose 1,6-bisphosphate <=> Glycerone phosphate + D-Glyceraldehyde 3-phosphate (R01068, EC 4.1.2.13). Catalysed by fructose-bisphosphate aldolase, class II: fba (MMOB1260).
5. Glycerone phosphate <=> D-Glyceraldehyde 3-phosphate. D-Glyceraldehyde 3-phosphate <=> Glycerone phosphate (R01015, EC 5.3.1.1). Catalysed by triosephosphate isomerase (TIM): tpiA (MMOB4190).
6. D-Glyceraldehyde 3-phosphate <=> 3-Phospho-D-glyceroyl phosphate. D-Glyceraldehyde 3-phosphate + Orthophosphate + NAD+ <=> 3-Phospho-D-glyceroyl phosphate + NADH + H+ (R01061, EC 1.2.1.12). Catalysed by glyceraldehyde 3-phosphate dehydrogenase (phosphorylating): gapA (MMOB1870).
7. 3-Phospho-D-glyceroyl phosphate <=> 3-Phospho-D-glycerate. ATP + 3-Phospho-D-glycerate <=> ADP + 3-Phospho-D-glyceroyl phosphate (R01512, EC 2.7.2.3). Catalysed by phosphoglycerate kinase: pgk (MMOB4530).
8. 3-Phospho-D-glycerate <=> 2-Phospho-D-glycerate. 2-Phospho-D-glycerate <=> 3-Phospho-D-glycerate (R01518, EC 5.4.2.12). Catalysed by 2,3-bisphosphoglycerate-independent phosphoglycerate mutase: pgm (MMOB3310).
9. 2-Phospho-D-glycerate <=> Phosphoenolpyruvate. 2-Phospho-D-glycerate <=> Phosphoenolpyruvate + H2O (R00658, EC 4.2.1.11). Catalysed by enolase 1/2/3: eno (MMOB1800).
10. Phosphoenolpyruvate <=> Pyruvate. ATP + Pyruvate <=> ADP + Phosphoenolpyruvate (R00200, EC 2.7.1.40). Catalysed by pyruvate kinase: pyk (MMOB3210).

Coenzyme A biosynthesis, pantothenate => CoA (module M00120, complete in this genome):
1. Pantothenate <=> D-4'-Phosphopantothenate. ATP + Pantothenate <=> ADP + D-4'-Phosphopantothenate (R03018, EC 2.7.1.33). Catalysed by type III pantothenate kinase: MMOB5910.
2. D-4'-Phosphopantothenate <=> (R)-4'-Phosphopantothenoyl-L-cysteine. CTP + D-4'-Phosphopantothenate + L-Cysteine <=> CMP + Diphosphate + (R)-4'-Phosphopantothenoyl-L-cysteine (R04231, EC 6.3.2.5). Catalysed by phosphopantothenoylcysteine decarboxylase / phosphopantothenate---cysteine ligase: dfp (MMOB5920).
3. (R)-4'-Phosphopantothenoyl-L-cysteine <=> Pantetheine 4'-phosphate. (R)-4'-Phosphopantothenoyl-L-cysteine <=> Pantetheine 4'-phosphate + CO2 (R03269, EC 4.1.1.36). Catalysed by phosphopantothenoylcysteine decarboxylase / phosphopantothenate---cysteine ligase: dfp.
4. Pantetheine 4'-phosphate <=> Dephospho-CoA. ATP + Pantetheine 4'-phosphate <=> Diphosphate + Dephospho-CoA (R03035, EC 2.7.7.3). Catalysed by pantetheine-phosphate adenylyltransferase: coaD (MMOB5760).
5. Dephospho-CoA <=> CoA. ATP + Dephospho-CoA <=> ADP + CoA (R00130, EC 2.7.1.24). Catalysed by dephospho-CoA kinase: coaE (MMOB5770).

Glycogen biosynthesis, glucose-1P => glycogen/starch (module M00854, complete in this genome):
1. D-Glucose 1-phosphate <=> UDP-glucose. UTP + D-Glucose 1-phosphate <=> Diphosphate + UDP-glucose (R00289, EC 2.7.7.9). Catalysed by UTP--glucose-1-phosphate uridylyltransferase: galU (MMOB1170).
2. UDP-glucose <=> Amylose. Reaction R00292. No gene is listed for this step.
3. From the substrate of step 1: D-Glucose 1-phosphate <=> ADP-glucose. ATP + D-Glucose 1-phosphate <=> Diphosphate + ADP-glucose (R00948, EC 2.7.7.27). Catalysed by glucose-1-phosphate adenylyltransferase: glgC (MMOB3980), glgC (MMOB3990).
4. ADP-glucose <=> Amylose. ADP-glucose + Amylose <=> ADP + Amylose (R02421, EC 2.4.1.21). Catalysed by starch synthase: glgA (MMOB4020).
5. Amylose <=> Starch (R02110, EC 2.4.1.18). Catalysed by 1,4-alpha-glucan branching enzyme: glgB (MMOB4010).

Phosphate acetyltransferase-acetate kinase pathway, acetyl-CoA => acetate (module M00579, complete in this genome):
1. Acetyl-CoA <=> Acetyl phosphate. Acetyl-CoA + Orthophosphate <=> CoA + Acetyl phosphate (R00230, EC 2.3.1.8). Catalysed by phosphate acetyltransferase: pta (MMOB1680).
2. Acetyl phosphate <=> Acetate. ATP + Acetate <=> ADP + Acetyl phosphate (R00315, EC 2.7.2.1). Catalysed by acetate kinase: ackA (MMOB1690).

UDP-Galf biosynthesis, UDP-Glc => UDP-Galf (module M01004, complete in this genome):
1. UDP-glucose <=> UDP-alpha-D-galactose (R00291, EC 5.1.3.2). Catalysed by UDP-glucose 4-epimerase: galE (MMOB1930).
2. UDP-alpha-D-galactose <=> UDP-alpha-D-galactofuranose (R00505, EC 5.4.99.9). Catalysed by UDP-galactopyranose mutase: glf (MMOB4200).

Reductive pentose phosphate cycle (Calvin cycle) (module M00165, partly present):
1. CO2 + D-Ribulose 1,5-bisphosphate <=> 3-Phospho-D-glycerate. Reaction R00024. No gene is listed for this step.
2. 3-Phospho-D-glycerate <=> 3-Phospho-D-glyceroyl phosphate. Reaction R01512 (pgk), as in step 7 of module M00001.
3. 3-Phospho-D-glyceroyl phosphate <=> D-Glyceraldehyde 3-phosphate. Reaction R01061 (gapA), as in step 6 of module M00001.
4. D-Glyceraldehyde 3-phosphate <=> Glycerone phosphate. Reaction R01015 (tpiA), as in step 5 of module M00001.
5. D-Glyceraldehyde 3-phosphate + Glycerone phosphate <=> D-Fructose 1,6-bisphosphate. Reaction R01068 (fba), as in step 4 of module M00001.
6. D-Fructose 1,6-bisphosphate <=> D-Fructose 6-phosphate. Reaction R00762. No gene is listed for this step.
7. D-Fructose 6-phosphate + D-Glyceraldehyde 3-phosphate <=> D-Erythrose 4-phosphate + D-Xylulose 5-phosphate (R01067, EC 2.2.1.1). Catalysed by transketolase: tktA (MMOB5530).
8. D-Erythrose 4-phosphate + Glycerone phosphate <=> Sedoheptulose 1,7-bisphosphate. Sedoheptulose 1,7-bisphosphate <=> Glycerone phosphate + D-Erythrose 4-phosphate (R01829, EC 4.1.2.13). Catalysed by fructose-bisphosphate aldolase, class II: fba.
9. From the product of step 7: D-Erythrose 4-phosphate + D-Fructose 6-phosphate <=> Sedoheptulose 7-phosphate + D-Glyceraldehyde 3-phosphate. Reaction R08575. No gene is listed for this step.
10. From the product of step 8: Sedoheptulose 1,7-bisphosphate <=> Sedoheptulose 7-phosphate. Reaction R01845. No gene is listed for this step.
11. Sedoheptulose 7-phosphate + D-Glyceraldehyde 3-phosphate <=> D-Ribose 5-phosphate + D-Xylulose 5-phosphate (R01641, EC 2.2.1.1). Catalysed by transketolase: tktA.
12. D-Ribose 5-phosphate <=> D-Ribulose 5-phosphate (R01056, EC 5.3.1.6). Catalysed by ribose 5-phosphate isomerase B: rpiB (MMOB3700).
13. From the product of step 11: D-Xylulose 5-phosphate <=> D-Ribulose 5-phosphate. D-Ribulose 5-phosphate <=> D-Xylulose 5-phosphate (R01529, EC 5.1.3.1). Catalysed by ribulose-phosphate 3-epimerase: rpe (MMOB5610).
14. D-Ribulose 5-phosphate <=> D-Ribulose 1,5-bisphosphate. Reaction R01523. No gene is listed for this step.

Pyrimidine ribonucleotide biosynthesis, UMP => UDP/UTP,CDP/CTP (module M00052, partly present):
1. UMP <=> UDP. ATP + UMP <=> ADP + UDP (R00158, EC 2.7.4.22). Catalysed by uridylate kinase: pyrH (MMOB0540).
2. UDP <=> UTP. Reaction R00156. No gene is listed for this step.
3. UTP <=> CTP. ATP + UTP + Ammonia <=> ADP + Orthophosphate + CTP (R00571, EC 6.3.4.2). Catalysed by CTP synthase: pyrG (MMOB4080). Alternatively: ATP + UTP + L-Glutamine + H2O <=> ADP + Orthophosphate + CTP + L-Glutamate (R00573, EC 6.3.4.2). Catalysed by CTP synthase: pyrG.
4. CTP <=> CDP. Reaction R00570. No gene is listed for this step.

C1-unit interconversion, prokaryotes (module M00140, partly present):
1. Tetrahydrofolate <=> 5,10-Methylenetetrahydrofolate. 5,10-Methylenetetrahydrofolate + Glycine + H2O <=> Tetrahydrofolate + L-Serine (R00945, EC 2.1.2.1). Catalysed by glycine hydroxymethyltransferase: glyA (MMOB4710).
2. 5,10-Methylenetetrahydrofolate <=> 5,10-Methenyltetrahydrofolate. 5,10-Methylenetetrahydrofolate + NADP+ <=> 5,10-Methenyltetrahydrofolate + NADPH (R01220, EC 1.5.1.5). Catalysed by methylenetetrahydrofolate dehydrogenase (NADP+) / methenyltetrahydrofolate cyclohydrolase: folD (MMOB1600).
3. 5,10-Methenyltetrahydrofolate <=> 10-Formyltetrahydrofolate. 5,10-Methenyltetrahydrofolate + H2O <=> 10-Formyltetrahydrofolate + H+ (R01655, EC 3.5.4.9). Catalysed by methylenetetrahydrofolate dehydrogenase (NADP+) / methenyltetrahydrofolate cyclohydrolase: folD.
4. 10-Formyltetrahydrofolate <=> Tetrahydrofolate. Reaction R00943. No gene is listed for this step.

Further reactions:
  GTP <=> Formamidopyrimidine nucleoside triphosphate. GTP + H2O <=> Formamidopyrimidine nucleoside triphosphate (R00428, EC 3.5.4.16). Catalysed by GTP cyclohydrolase I: MMOB2880.
  Formamidopyrimidine nucleoside triphosphate <=> 2,5-Diaminopyrimidine nucleoside triphosphate. Formamidopyrimidine nucleoside triphosphate + H2O <=> 2,5-Diaminopyrimidine nucleoside triphosphate + Formate (R05046, EC 3.5.4.16). Catalysed by GTP cyclohydrolase I: MMOB2880.
  2,5-Diaminopyrimidine nucleoside triphosphate <=> 2,5-Diamino-6-(5'-triphosphoryl-3',4'-trihydroxy-2'-oxopentyl)-amino-4-oxopyrimidine (R05048, EC 3.5.4.16). Catalysed by GTP cyclohydrolase I: MMOB2880.
  2,5-Diamino-6-(5'-triphosphoryl-3',4'-trihydroxy-2'-oxopentyl)-amino-4-oxopyrimidine <=> 7,8-Dihydroneopterin 3'-triphosphate. 7,8-Dihydroneopterin 3'-triphosphate + H2O <=> 2,5-Diamino-6-(5'-triphosphoryl-3',4'-trihydroxy-2'-oxopentyl)-amino-4-oxopyrimidine (R04639, EC 3.5.4.16). Catalysed by GTP cyclohydrolase I: MMOB2880.
  Dihydrofolate <=> Tetrahydrofolate. Tetrahydrofolate + NAD+ <=> Dihydrofolate + NADH + H+ (R00936, EC 1.5.1.3). Catalysed by dihydrofolate reductase: dhfR (MMOB0350).
  Dihydrofolate <=> Tetrahydrofolate. Tetrahydrofolate + NADP+ <=> Dihydrofolate + NADPH + H+ (R00939, EC 1.5.1.3). Catalysed by dihydrofolate reductase: dhfR.
  L-Methionine <=> S-Adenosyl-L-methionine. Orthophosphate + Diphosphate + S-Adenosyl-L-methionine <=> ATP + L-Methionine + H2O (R00177, EC 2.5.1.6). Catalysed by S-adenosylmethionine synthetase: metK (MMOB3090).
  5'-Methylthioadenosine <=> 5-Methylthio-D-ribose. 5'-Methylthioadenosine + H2O <=> Adenine + 5-Methylthio-D-ribose (R01401, EC 3.2.2.9). Catalysed by adenosylhomocysteine nucleosidase: pfs (MMOB2770).
  alpha-D-Glucose 6-phosphate <=> beta-D-Glucose 6-phosphate (R02739, EC 5.3.1.9). Catalysed by glucose-6-phosphate isomerase: pgi.
  L-Glutamate <=> L-Glutamyl-tRNA(Glu). tRNA(Glu) + L-Glutamate + ATP <=> L-Glutamyl-tRNA(Glu) + Diphosphate + AMP (R05578, EC 6.1.1.17, 6.1.1.24). Catalysed by glutamyl-tRNA synthetase: gltX (MMOB0050).
  Glycine <=> Ammonia. Glycine + Tetrahydrofolate + NAD+ <=> 5,10-Methylenetetrahydrofolate + Ammonia + CO2 + NADH + H+ (R01221, EC 1.4.1.27). Catalysed by dihydrolipoyl dehydrogenase: pdhD (MMOB5800).
  Uridine <=> alpha-D-Ribose 1-phosphate. Uridine + Orthophosphate <=> Uracil + alpha-D-Ribose 1-phosphate (R01876, EC 2.4.2.2). Catalysed by pyrimidine-nucleoside phosphorylase: deoA (MMOB5360).
  Guanosine <=> alpha-D-Ribose 1-phosphate. Guanosine + Orthophosphate <=> Guanine + alpha-D-Ribose 1-phosphate (R02147, EC 2.4.2.1). Catalysed by purine-nucleoside phosphorylase: deoD (MMOB5350).
  GTP <=> 2,5-Diamino-6-(5-phospho-D-ribosylamino)pyrimidin-4(3H)-one. GTP + 4 H2O <=> Formate + 2,5-Diamino-6-(5-phospho-D-ribosylamino)pyrimidin-4(3H)-one + 2 Orthophosphate (R00425, EC 3.5.4.25). Catalysed by 3,4-dihydroxy 2-butanone 4-phosphate synthase / GTP cyclohydrolase II: ribA (MMOB5970).
  5-Amino-6-(5'-phospho-D-ribitylamino)uracil <=> 5-Amino-6-(1-D-ribitylamino)uracil. 5-Amino-6-(5'-phospho-D-ribitylamino)uracil + H2O <=> 5-Amino-6-(1-D-ribitylamino)uracil + Orthophosphate (R07280, EC 3.1.3.104). Catalysed by 5-amino-6-(5-phospho-D-ribitylamino)uracil phosphatase: MMOB1220.
  D-Ribulose 5-phosphate <=> L-3,4-Dihydroxybutan-2-one 4-phosphate. D-Ribulose 5-phosphate <=> L-3,4-Dihydroxybutan-2-one 4-phosphate + Formate (R07281, EC 4.1.99.12). Catalysed by 3,4-dihydroxy 2-butanone 4-phosphate synthase / GTP cyclohydrolase II: ribA.
  Riboflavin <=> FMN. ATP + Riboflavin <=> ADP + FMN (R00549, EC 2.7.1.26). Catalysed by riboflavin kinase / FMN adenylyltransferase: ribF (MMOB4680).
  FMN <=> FAD. ATP + FMN <=> Diphosphate + FAD (R00161, EC 2.7.7.2). Catalysed by riboflavin kinase / FMN adenylyltransferase: ribF.
  Adenylyl-[sulfur-carrier protein] <=> Thiocarboxy-[sulfur-carrier protein]. [Enzyme]-S-sulfanylcysteine + Adenylyl-[sulfur-carrier protein] + Reduced acceptor <=> AMP + Thiocarboxy-[sulfur-carrier protein] + [Enzyme]-cysteine + Acceptor (R07461, EC 2.8.1.4). Catalysed by tRNA uracil 4-sulfurtransferase: thiI (MMOB0710).
  UDP-glucose <=> UDP-glucuronate. UDP-glucose + H2O + 2 NAD+ <=> UDP-glucuronate + 2 NADH + 2 H+ (R00286, EC 1.1.1.22). Catalysed by UDPglucose 6-dehydrogenase: udgA (MMOB6010).
  Cob(II)yrinate a,c diamide <=> Adenosyl cobyrinate a,c diamide. 2 ATP + 2 Cob(II)yrinate a,c diamide + [Reduced NADPH---hemoprotein reductase] <=> 2 Triphosphate + 2 Adenosyl cobyrinate a,c diamide + [Oxidized NADPH---hemoprotein reductase] (R12184, EC 2.5.1.17). Catalysed by cob(I)alamin adenosyltransferase: btuR (MMOB0170).
  Nicotinate D-ribonucleotide <=> Deamino-NAD+. ATP + Nicotinate D-ribonucleotide <=> Diphosphate + Deamino-NAD+ (R03005, EC 2.7.7.18). Catalysed by nicotinate-nucleotide adenylyltransferase: nadD (MMOB2760).
  Deamino-NAD+ <=> NAD+. ATP + Deamino-NAD+ + Ammonia <=> AMP + Diphosphate + NAD+ (R00189, EC 6.3.1.5). Catalysed by NAD+ synthase: nadE (MMOB1920).
  ADP <=> dADP. dADP + Thioredoxin disulfide + H2O <=> Thioredoxin + ADP (R02017, EC 1.17.4.1). Catalysed by ribonucleoside-diphosphate reductase alpha chain: nrdA (MMOB0160).
  GDP <=> dGDP. dGDP + Thioredoxin disulfide + H2O <=> GDP + Thioredoxin (R02019, EC 1.17.4.1). Catalysed by ribonucleoside-diphosphate reductase alpha chain: nrdA.
  CDP <=> dCDP. dCDP + Thioredoxin disulfide + H2O <=> Thioredoxin + CDP (R02024, EC 1.17.4.1). Catalysed by ribonucleoside-diphosphate reductase alpha chain: nrdA.
  UDP <=> dUDP. dUDP + Thioredoxin disulfide + H2O <=> Thioredoxin + UDP (R02018, EC 1.17.4.1). Catalysed by ribonucleoside-diphosphate reductase alpha chain: nrdA.
  Enzyme N6-(dihydrolipoyl)lysine <=> Enzyme N6-(lipoyl)lysine. Enzyme N6-(dihydrolipoyl)lysine + NAD+ <=> Enzyme N6-(lipoyl)lysine + NADH + H+ (R07618, EC 1.8.1.4). Catalysed by dihydrolipoyl dehydrogenase: pdhD.
  D-Fructose 6-phosphate <=> D-Mannose 6-phosphate. D-Mannose 6-phosphate <=> D-Fructose 6-phosphate (R00772, EC 5.3.1.8). Catalysed by mannose-6-phosphate isomerase: manA (MMOB5280).
  Anthraniloyl-CoA <=> 2-Methylquinolin-4-ol. Anthraniloyl-CoA + 2 Malonyl-CoA <=> 2-Methylquinolin-4-ol + 3 CO2 + 3 CoA (R12049, EC 2.3.1.-). Catalysed by acyl carrier protein: acpP (MMOB2200).
  Inosine <=> Hypoxanthine. Inosine + Orthophosphate <=> Hypoxanthine + alpha-D-Ribose 1-phosphate (R01863, EC 2.4.2.1). Catalysed by purine-nucleoside phosphorylase: deoD.
  Thiamin monophosphate <=> Thiamine. Thiamin monophosphate + H2O <=> Thiamine + Orthophosphate (R02135, EC 3.1.3.100). Catalysed by ribosome biogenesis GTPase / thiamine phosphate phosphatase: MMOB5600.
  S-Adenosyl-L-homocysteine <=> S-Ribosyl-L-homocysteine. S-Adenosyl-L-homocysteine + H2O <=> S-Ribosyl-L-homocysteine + Adenine (R00194, EC 3.2.2.9). Catalysed by adenosylhomocysteine nucleosidase: pfs.
  dUMP <=> dTMP. dUMP + 5,10-Methylenetetrahydrofolate <=> Dihydrofolate + dTMP (R02101, EC 2.1.1.45). Catalysed by thymidylate synthase: thyA (MMOB0340).
  dTMP <=> dTDP. ATP + dTMP <=> ADP + dTDP (R02094, EC 2.7.4.9). Catalysed by dTMP kinase: tmk (MMOB0760).
  AMP <=> ADP. ATP + AMP <=> 2 ADP (R00127, EC 2.7.4.3). Catalysed by adenylate kinase: adk (MMOB2550).
  GMP <=> GDP. ATP + GMP <=> ADP + GDP (R00332, EC 2.7.4.8). Catalysed by guanylate kinase: gmk (MMOB5570).
  Dihydrolipoylprotein <=> Lipoylprotein. Dihydrolipoylprotein + NAD+ <=> Lipoylprotein + NADH + H+ (R03815, EC 1.8.1.4). Catalysed by dihydrolipoyl dehydrogenase: pdhD.
  1-Acyl-sn-glycerol 3-phosphate <=> Phosphatidate. Phosphatidate + CoA <=> 1-Acyl-sn-glycerol 3-phosphate + Acyl-CoA (R02241, EC 2.3.1.51). Catalysed by 1-acyl-sn-glycerol-3-phosphate acyltransferase: plsC (MMOB4780).
  alpha-D-Glucose 6-phosphate <=> D-Glucose 1-phosphate. D-Glucose 1-phosphate <=> alpha-D-Glucose 6-phosphate (R00959, EC 5.4.2.2). Catalysed by phosphoglucomutase: manB (MMOB2630), manB (MMOB5240).
  Phosphatidate <=> CDP-diacylglycerol. CTP + Phosphatidate <=> Diphosphate + CDP-diacylglycerol (R01799, EC 2.7.7.41). Catalysed by phosphatidate cytidylyltransferase: cdsA (MMOB0560).
  Starch <=> D-Glucose 1-phosphate. Starch + Orthophosphate <=> Amylose + D-Glucose 1-phosphate (R02111, EC 2.4.1.1). Catalysed by pullulanase: pulA (MMOB4000).
  D-Glucose 1-phosphate <=> D-Glucose 6-phosphate (R08639, EC 5.4.2.2). Catalysed by phosphoglucomutase: manB.
  D-Ribose 5-phosphate <=> 5-Phospho-alpha-D-ribose 1-diphosphate. ATP + D-Ribose 5-phosphate <=> AMP + 5-Phospho-alpha-D-ribose 1-diphosphate (R01049, EC 2.7.6.1). Catalysed by ribose-phosphate pyrophosphokinase: prsA (MMOB5660).
  2-Oxoadipate <=> Glutaryl-CoA. 2-Oxoadipate + CoA + NAD+ <=> Glutaryl-CoA + CO2 + NADH + H+ (R01933, EC 1.2.1.-). Catalysed by dihydrolipoyl dehydrogenase: pdhD.
  Octanoic acid <=> [Lipoyl-carrier protein E2]-N6-octanoyl-L-lysine. ATP + Octanoic acid + Lipoyl-carrier protein E2 <=> [Lipoyl-carrier protein E2]-N6-octanoyl-L-lysine + AMP + Diphosphate (R12429, EC 6.3.1.20). Catalysed by lipoate---protein ligase: lplA (MMOB0580).
  CoA <=> Acyl-carrier protein. CoA + Apo-[acyl-carrier protein] <=> Adenosine 3',5'-bisphosphate + Acyl-carrier protein (R01625, EC 2.7.8.7). Catalysed by holo-[acyl-carrier protein] synthase: acpS (MMOB4790).
  Propanoyl-CoA <=> Propanoyl phosphate. Propanoyl-CoA + Orthophosphate <=> Propanoyl phosphate + CoA (R00921, EC 2.3.1.8). Catalysed by phosphate acetyltransferase: pta.
  Glycine <=> L-2-Amino-3-oxobutanoic acid. Acetyl-CoA + Glycine <=> CoA + L-2-Amino-3-oxobutanoic acid (R00371, EC 2.3.1.29). Catalysed by glycine C-acetyltransferase: bioF (MMOB5780).
  Pyruvate <=> Acetyl-CoA. Pyruvate + CoA + NAD+ <=> Acetyl-CoA + CO2 + NADH + H+ (R00209, EC 1.2.1.104). Catalysed by pyruvate dehydrogenase E1 component subunit alpha: pdhA (MMOB5840); pyruvate dehydrogenase E1 component subunit beta: pdhB (MMOB5830); dihydrolipoyl dehydrogenase: pdhD; pyruvate dehydrogenase E2 component (dihydrolipoyllysine-residue acetyltransferase): pdhC (MMOB5810), pdhC (MMOB5820).
  Pyruvate <=> (S)-Lactate. (S)-Lactate + NAD+ <=> Pyruvate + NADH + H+ (R00703, EC 1.1.1.27). Catalysed by L-lactate dehydrogenase: ldh (MMOB0410).
  Phosphoenolpyruvate <=> Pyruvate. Nucleoside triphosphate + Pyruvate <=> NDP + Phosphoenolpyruvate (R02320, EC 2.7.1.40). Catalysed by pyruvate kinase: pyk.
  2-Oxoglutarate <=> Succinyl-CoA. 2-Oxoglutarate + CoA + NAD+ <=> Succinyl-CoA + CO2 + NADH + H+ (R08549, EC 1.2.1.105). Catalysed by dihydrolipoyl dehydrogenase: pdhD.
  GDP <=> GTP. GTP + Pyruvate <=> GDP + Phosphoenolpyruvate (R00430, EC 2.7.1.40). Catalysed by pyruvate kinase: pyk.
  Guanine <=> GMP. GMP + Diphosphate <=> Guanine + 5-Phospho-alpha-D-ribose 1-diphosphate (R01229, EC 2.4.2.8). Catalysed by hypoxanthine phosphoribosyltransferase: hpt (MMOB4340).
  Xanthine <=> Xanthosine 5'-phosphate. Xanthosine 5'-phosphate + Diphosphate <=> Xanthine + 5-Phospho-alpha-D-ribose 1-diphosphate (R02142, EC 2.4.2.8). Catalysed by hypoxanthine phosphoribosyltransferase: hpt.
  Xanthosine <=> Xanthine. Xanthosine + Orthophosphate <=> Xanthine + alpha-D-Ribose 1-phosphate (R02297, EC 2.4.2.1). Catalysed by purine-nucleoside phosphorylase: deoD.
  Deoxyguanosine <=> Guanine. Deoxyguanosine + Orthophosphate <=> Guanine + 2-Deoxy-D-ribose 1-phosphate (R01969, EC 2.4.2.1). Catalysed by purine-nucleoside phosphorylase: deoD.
  Dihydrofolate <=> Folate. Dihydrofolate + NAD+ <=> Folate + NADH + H+ (R02235, EC 1.5.1.3). Catalysed by dihydrofolate reductase: dhfR.
  Folate <=> Tetrahydrofolate. Tetrahydrofolate + 2 NAD+ <=> Folate + 2 NADH + 2 H+ (R00937, EC 1.5.1.3). Catalysed by dihydrofolate reductase: dhfR.
  Tetrahydrofolate <=> 10-Formyltetrahydrofolate. L-Methionyl-tRNA + 10-Formyltetrahydrofolate <=> Tetrahydrofolate + N-Formylmethionyl-tRNA (R03940, EC 2.1.2.9). Catalysed by methionyl-tRNA formyltransferase: fmt (MMOB4050).
  Folate <=> Tetrahydrofolate. Tetrahydrofolate + 2 NADP+ <=> Folate + 2 NADPH + 2 H+ (R00940, EC 1.5.1.3). Catalysed by dihydrofolate reductase: dhfR.
  Dihydrofolate <=> Folate. Dihydrofolate + NADP+ <=> Folate + NADPH + H+ (R02236, EC 1.5.1.3). Catalysed by dihydrofolate reductase: dhfR.
  Adenosine <=> Adenine. Adenosine + Orthophosphate <=> Adenine + alpha-D-Ribose 1-phosphate (R01561, EC 2.4.2.1). Catalysed by purine-nucleoside phosphorylase: deoD.
  AMP <=> Adenine. AMP + Diphosphate <=> Adenine + 5-Phospho-alpha-D-ribose 1-diphosphate (R00190, EC 2.4.2.7). Catalysed by adenine phosphoribosyltransferase: apt (MMOB1980).
  dATP <=> dADP. dATP + Pyruvate <=> dADP + Phosphoenolpyruvate (R01138, EC 2.7.1.40). Catalysed by pyruvate kinase: pyk.
  dADP <=> dAMP. ATP + dAMP <=> ADP + dADP (R01547, EC 2.7.4.3). Catalysed by adenylate kinase: adk.
  Deoxyadenosine <=> Adenine. Deoxyadenosine + Orthophosphate <=> Adenine + 2-Deoxy-D-ribose 1-phosphate (R02557, EC 2.4.2.1). Catalysed by purine-nucleoside phosphorylase: deoD.
  Cob(I)yrinate a,c diamide <=> Adenosyl cobyrinate a,c diamide. Cob(I)yrinate a,c diamide + ATP <=> Adenosyl cobyrinate a,c diamide + Triphosphate (R05220, EC 2.5.1.17). Catalysed by cob(I)alamin adenosyltransferase: btuR.
  1-(5'-Phosphoribosyl)-5-amino-4-imidazolecarboxamide <=> 5-Amino-4-imidazolecarboxyamide. 1-(5'-Phosphoribosyl)-5-amino-4-imidazolecarboxamide + Diphosphate <=> 5-Amino-4-imidazolecarboxyamide + 5-Phospho-alpha-D-ribose 1-diphosphate (R04378, EC 2.4.2.7). Catalysed by adenine phosphoribosyltransferase: apt.
  Hypoxanthine <=> Deoxyinosine. Deoxyinosine + Orthophosphate <=> Hypoxanthine + 2-Deoxy-D-ribose 1-phosphate (R02748, EC 2.4.2.1). Catalysed by purine-nucleoside phosphorylase: deoD.
  IMP <=> Hypoxanthine. IMP + Diphosphate <=> Hypoxanthine + 5-Phospho-alpha-D-ribose 1-diphosphate (R01132, EC 2.4.2.8). Catalysed by hypoxanthine phosphoribosyltransferase: hpt.
  D-Fructose 1-phosphate <=> Glycerone phosphate. D-Fructose 1-phosphate <=> Glycerone phosphate + D-Glyceraldehyde (R02568, EC 4.1.2.13). Catalysed by fructose-bisphosphate aldolase, class II: fba.
  D-Fructose <=> D-Fructose 1-phosphate. Protein N(pi)-phospho-L-histidine + D-Fructose <=> Protein histidine + D-Fructose 1-phosphate (R03232, EC 2.7.1.202). Catalysed by fructose PTS system EIIBC or EIIC component: fruA (MMOB6060).
  beta-D-Glucose <=> beta-D-Glucose 6-phosphate. ATP + beta-D-Glucose <=> ADP + beta-D-Glucose 6-phosphate (R01600, EC 2.7.1.2). Catalysed by glucokinase: glcK.
  alpha-D-Glucose 6-phosphate <=> alpha-D-Glucose. Protein N(pi)-phospho-L-histidine + D-Glucose <=> Protein histidine + alpha-D-Glucose 6-phosphate (R02738, EC 2.7.1.199). Catalysed by sugar PTS system EIIA component: bglP (MMOB0650).
  Cytidine <=> Uridine. Cytidine + H2O <=> Uridine + Ammonia (R01878, EC 3.5.4.5). Catalysed by cytidine deaminase: cdd (MMOB3470).
  Cytidine <=> Cytosine. Cytidine + Orthophosphate <=> Cytosine + alpha-D-Ribose 1-phosphate (R02296, EC 2.4.2.2). Catalysed by pyrimidine-nucleoside phosphorylase: deoA.
  dUDP <=> dUMP. ATP + dUMP <=> ADP + dUDP (R02098, EC 2.7.4.9). Catalysed by dTMP kinase: tmk.
  dUMP <=> dCMP. dCMP + H2O <=> dUMP + Ammonia (R01663, EC 3.5.4.12). Catalysed by dCMP deaminase: comEB (MMOB5300).
  L-Serine <=> 5,10-Methylenetetrahydromethanopterin. L-Serine + 5,6,7,8-Tetrahydromethanopterin <=> 5,10-Methylenetetrahydromethanopterin + Glycine + H2O (R09099, EC 2.1.2.1). Catalysed by glycine hydroxymethyltransferase: glyA.
  alpha-D-Ribose 1-phosphate <=> D-Ribose 5-phosphate (R01057, EC 5.4.2.2, 5.4.2.7). Catalysed by phosphoglucomutase: manB; phosphopentomutase: deoB (MMOB3190).
  UMP <=> Uracil. UMP + Diphosphate <=> Uracil + 5-Phospho-alpha-D-ribose 1-diphosphate (R00966, EC 2.4.2.9). Catalysed by uracil phosphoribosyltransferase: upp (MMOB5380).
  Thiamin diphosphate <=> Thiamin monophosphate. Thiamin diphosphate + H2O <=> Thiamin monophosphate + Orthophosphate (R00615, EC 3.6.1.-). Catalysed by ribosome biogenesis GTPase / thiamine phosphate phosphatase: MMOB5600.
  Thiamin diphosphate <=> Thiamin triphosphate. Thiamin diphosphate + ADP <=> Thiamin triphosphate + AMP (R11319, EC 2.7.4.3). Catalysed by adenylate kinase: adk.
  Sucrose <=> D-Glucose + D-Fructose. Sucrose + H2O <=> D-Fructose + D-Glucose (R00801, EC 3.2.1.26). Catalysed by beta-fructofuranosidase: scrB (MMOB4650).
  alpha,alpha'-Trehalose 6-phosphate <=> D-Glucose. H2O + alpha,alpha'-Trehalose 6-phosphate <=> D-Glucose + D-Glucose 6-phosphate (R00837, EC 3.2.1.93). Catalysed by trehalose-6-phosphate hydrolase: treC (MMOB0630).
  Nicotinate D-ribonucleotide <=> Nicotinate. Nicotinate D-ribonucleotide + Diphosphate + ADP + Orthophosphate <=> Nicotinate + 5-Phospho-alpha-D-ribose 1-diphosphate + ATP + H2O + H+ (R01724, EC 6.3.4.21). Catalysed by nicotinate phosphoribosyltransferase: pncB (MMOB3120).
  Nicotinate D-ribonucleoside <=> Nicotinate. Nicotinate D-ribonucleoside + Orthophosphate <=> Nicotinate + alpha-D-Ribose 1-phosphate + H+ (R02295, EC 2.4.2.1). Catalysed by purine-nucleoside phosphorylase: deoD.
  dGDP <=> dGTP. dGTP + Pyruvate <=> dGDP + Phosphoenolpyruvate (R01858, EC 2.7.1.40). Catalysed by pyruvate kinase: pyk.
  dGDP <=> dGMP. ATP + dGMP <=> ADP + dGDP (R02090, EC 2.7.4.8). Catalysed by guanylate kinase: gmk.
  L-Alanine <=> Pyruvate. L-Alanine + NAD+ + H2O <=> Pyruvate + Ammonia + NADH + H+ (R00396, EC 1.4.1.1). Catalysed by alanine dehydrogenase: ald (MMOB1000).
  L-Citrulline <=> L-Arginine. L-Arginine + H2O <=> L-Citrulline + Ammonia (R00552, EC 3.5.3.6). Catalysed by arginine deiminase: arcA (MMOB2230).
  Thymine <=> Thymidine. Thymidine + Orthophosphate <=> Thymine + 2-Deoxy-D-ribose 1-phosphate (R01570, EC 2.4.2.2). Catalysed by pyrimidine-nucleoside phosphorylase: deoA.
  Thymidine <=> dTMP. ATP + Thymidine <=> ADP + dTMP (R01567, EC 2.7.1.21). Catalysed by thymidine kinase: tdk (MMOB6150).
  Tetrahydrobiopterin <=> 7,8-Dihydrobiopterin. Tetrahydrobiopterin + NADP+ <=> 7,8-Dihydrobiopterin + NADPH + H+ (R11765, EC 1.5.1.3). Catalysed by dihydrofolate reductase: dhfR.
  Reduced FMN <=> FMN. Reduced FMN + NADP+ <=> FMN + NADPH + H+ (R05706, EC 1.5.1.38). Catalysed by FMN reductase (NADPH): MMOB3270.
  Propanoate <=> Propanoyl phosphate. ATP + Propanoate <=> ADP + Propanoyl phosphate (R01353, EC 2.7.2.1). Catalysed by acetate kinase: ackA.
  D-Tagatose 6-phosphate <=> D-Tagatose 1,6-bisphosphate. D-Tagatose 6-phosphate + ATP <=> D-Tagatose 1,6-bisphosphate + ADP (R03236, EC 2.7.1.11). Catalysed by 6-phosphofructokinase 1: pfk.
  D-Tagatose 6-phosphate <=> D-Tagatose 1,6-bisphosphate. CTP + D-Tagatose 6-phosphate <=> CDP + D-Tagatose 1,6-bisphosphate (R03237, EC 2.7.1.11). Catalysed by 6-phosphofructokinase 1: pfk.
  D-Tagatose 6-phosphate <=> D-Tagatose 1,6-bisphosphate. UTP + D-Tagatose 6-phosphate <=> UDP + D-Tagatose 1,6-bisphosphate (R03238, EC 2.7.1.11). Catalysed by 6-phosphofructokinase 1: pfk.
  D-Tagatose 6-phosphate <=> D-Tagatose 1,6-bisphosphate. ITP + D-Tagatose 6-phosphate <=> IDP + D-Tagatose 1,6-bisphosphate (R03239, EC 2.7.1.11). Catalysed by 6-phosphofructokinase 1: pfk.
  3'-Phosphoadenylyl sulfate <=> Adenylyl sulfate. 3'-Phosphoadenylyl sulfate + H2O <=> Adenylyl sulfate + Orthophosphate (R00508, EC 3.1.3.7). Catalysed by bifunctional oligoribonuclease and PAP phosphatase NrnA: mgpA (MMOB0670).
  UDP-L-arabinose <=> UDP-L-arabinofuranose (R09009, EC 5.4.99.9). Catalysed by UDP-galactopyranose mutase: glf.
  Raffinose <=> Melibiose. Raffinose + H2O <=> Melibiose + D-Fructose (R02410, EC 3.2.1.26). Catalysed by beta-fructofuranosidase: scrB.
  Stachyose <=> D-Gal alpha 1->6D-Gal alpha 1->6D-Glucose. Stachyose + H2O <=> D-Gal alpha 1->6D-Gal alpha 1->6D-Glucose + D-Fructose (R03635, EC 3.2.1.26). Catalysed by beta-fructofuranosidase: scrB.
  sn-Glycerol 3-phosphate <=> Glycerone phosphate. sn-Glycerol 3-phosphate + NAD+ <=> Glycerone phosphate + NADH + H+ (R00842, EC 1.1.1.94). Catalysed by glycerol-3-phosphate dehydrogenase (NAD(P)+): gpsA (MMOB4820).
  sn-Glycerol 3-phosphate <=> Glycerone phosphate. sn-Glycerol 3-phosphate + NADP+ <=> Glycerone phosphate + NADPH + H+ (R00844, EC 1.1.1.94). Catalysed by glycerol-3-phosphate dehydrogenase (NAD(P)+): gpsA.
  sn-Glycerol 3-phosphate <=> Glycerol. ATP + Glycerol <=> ADP + sn-Glycerol 3-phosphate (R00847, EC 2.7.1.30). Catalysed by glycerol kinase: glpK (MMOB2940).
  sn-Glycerol 3-phosphate <=> Glycerone phosphate. sn-Glycerol 3-phosphate + FAD <=> Glycerone phosphate + FADH2 (R00848, EC 1.1.5.3). Catalysed by glycerol-3-phosphate dehydrogenase: glpD (MMOB2950).
  sn-Glycerol 3-phosphate <=> 1-Acyl-sn-glycerol 3-phosphate. Acyl phosphate + sn-Glycerol 3-phosphate <=> 1-Acyl-sn-glycerol 3-phosphate + Orthophosphate (R12241, EC 2.3.1.275). Catalysed by acyl phosphate:glycerol-3-phosphate acyltransferase: MMOB1180.
  CDP-diacylglycerol <=> Phosphatidylglycerophosphate. CDP-diacylglycerol + sn-Glycerol 3-phosphate <=> CMP + Phosphatidylglycerophosphate (R01801, EC 2.7.8.5). Catalysed by CDP-diacylglycerol---glycerol-3-phosphate 3-phosphatidyltransferase: pgsA (MMOB3570).
  Cardiolipin <=> Phosphatidylglycerol. 2 Phosphatidylglycerol <=> Cardiolipin + Glycerol (R07390, EC 2.7.8.-). Catalysed by cardiolipin synthase A/B: cls (MMOB4560).
  D-Glucose 6-phosphate <=> D-Glucose. ATP + D-Glucose <=> ADP + D-Glucose 6-phosphate (R00299, EC 2.7.1.2). Catalysed by glucokinase: glcK.
  D-Glucose 6-phosphate <=> D-Fructose 6-phosphate (R00771, EC 5.3.1.9). Catalysed by glucose-6-phosphate isomerase: pgi.
  Cys-Gly <=> Glycine + L-Cysteine. Cys-Gly + H2O <=> L-Cysteine + Glycine (R00899, EC 3.4.11.1). Catalysed by leucyl aminopeptidase: pepA (MMOB1740), pepA (MMOB4630).
  R-S-Cysteinylglycine <=> S-Substituted L-cysteine. R-S-Cysteinylglycine + H2O <=> S-Substituted L-cysteine + Glycine (R04951, EC 3.4.11.1). Catalysed by leucyl aminopeptidase: pepA.
  Cob(I)alamin <=> Cobamide coenzyme. ATP + Cob(I)alamin <=> Triphosphate + Cobamide coenzyme (R01492, EC 2.5.1.17). Catalysed by cob(I)alamin adenosyltransferase: btuR.
  Nicotinamide-beta-riboside <=> Nicotinamide. Nicotinamide-beta-riboside + Orthophosphate <=> Nicotinamide + alpha-D-Ribose 1-phosphate (R02294, EC 2.4.2.1). Catalysed by purine-nucleoside phosphorylase: deoD.
  Nicotinamide D-ribonucleotide <=> NAD+. ATP + Nicotinamide D-ribonucleotide <=> Diphosphate + NAD+ (R00137, EC 2.7.7.18). Catalysed by nicotinate-nucleotide adenylyltransferase: nadD.
  Deoxycytidine <=> Deoxyuridine. Deoxycytidine + H2O <=> Deoxyuridine + Ammonia (R02485, EC 3.5.4.5). Catalysed by cytidine deaminase: cdd.
  Deoxyuridine <=> dUMP. ATP + Deoxyuridine <=> ADP + dUMP (R02099, EC 2.7.1.21). Catalysed by thymidine kinase: tdk.
  Deoxyuridine <=> Uracil. Deoxyuridine + Orthophosphate <=> Uracil + 2-Deoxy-D-ribose 1-phosphate (R02484, EC 2.4.2.2, 2.4.2.1). Catalysed by pyrimidine-nucleoside phosphorylase: deoA; purine-nucleoside phosphorylase: deoD.
  beta-D-Fructose 6-phosphate <=> alpha-D-Glucose 6-phosphate. alpha-D-Glucose 6-phosphate <=> beta-D-Fructose 6-phosphate (R02740, EC 5.3.1.9). Catalysed by glucose-6-phosphate isomerase: pgi.
  2-Deoxy-D-ribose 1-phosphate <=> 2-Deoxy-D-ribose 5-phosphate (R02749, EC 5.4.2.7). Catalysed by phosphopentomutase: deoB.
  2-Deoxy-D-ribose 5-phosphate <=> D-Glyceraldehyde 3-phosphate. 2-Deoxy-D-ribose 5-phosphate <=> D-Glyceraldehyde 3-phosphate + Acetaldehyde (R01066, EC 4.1.2.4). Catalysed by deoxyribose-phosphate aldolase: deoC (MMOB5370).
  Pantetheine <=> Pantetheine 4'-phosphate. ATP + Pantetheine <=> ADP + Pantetheine 4'-phosphate (R02971, EC 2.7.1.33). Catalysed by type III pantothenate kinase: MMOB5910.
  3-Mercaptolactate <=> Mercaptopyruvate. 3-Mercaptolactate + NAD+ <=> Mercaptopyruvate + NADH + H+ (R03104, EC 1.1.1.27). Catalysed by L-lactate dehydrogenase: ldh.
  2',3'-Cyclic AMP <=> 3'-AMP. 2',3'-Cyclic AMP + H2O <=> 3'-AMP (R03537, EC 3.1.4.16). Catalysed by 2',3'-cyclic-nucleotide 2'-phosphodiesterase: MMOB5140.
  2',3'-Cyclic UMP <=> 3'-UMP. 2',3'-Cyclic UMP + H2O <=> 3'-UMP (R03538, EC 3.1.4.16). Catalysed by 2',3'-cyclic-nucleotide 2'-phosphodiesterase: MMOB5140.
  D-Allose 6-phosphate <=> D-Allulose 6-phosphate (R09030, EC 5.3.1.6). Catalysed by ribose 5-phosphate isomerase B: rpiB.
  L-Selenocysteine <=> L-Alanine + Hydrogen selenide. L-Selenocysteine + Reduced acceptor <=> Hydrogen selenide + L-Alanine + Acceptor (R03599, EC 4.4.1.16). Catalysed by cysteine desulfurase / selenocysteine lyase: nifS (MMOB0790).
  Glutaminyl-tRNA <=> L-Glutamyl-tRNA(Gln). Glutaminyl-tRNA + L-Glutamate + Orthophosphate + ADP <=> L-Glutamyl-tRNA(Gln) + L-Glutamine + ATP + H2O (R03905, EC 6.3.5.7). Catalysed by aspartyl-tRNA(Asn)/glutamyl-tRNA(Gln) amidotransferase subunit A: gatA (MMOB3770); aspartyl-tRNA(Asn)/glutamyl-tRNA(Gln) amidotransferase subunit B: gatB (MMOB3760); aspartyl-tRNA(Asn)/glutamyl-tRNA(Gln) amidotransferase subunit C: gatC (MMOB3780).
  L-Glutamyl-tRNA(Gln) <=> L-Glutamate. ATP + L-Glutamate + tRNA(Gln) <=> AMP + Diphosphate + L-Glutamyl-tRNA(Gln) (R03651, EC 6.1.1.24). Catalysed by nondiscriminating glutamyl-tRNA synthetase: gltX.
  2',3'-Cyclic CMP <=> 3'-CMP. 2',3'-Cyclic CMP + H2O <=> 3'-CMP (R03929, EC 3.1.4.16). Catalysed by 2',3'-cyclic-nucleotide 2'-phosphodiesterase: MMOB5140.
  L-Selenomethionine <=> Selenomethionyl-tRNA(Met). ATP + L-Selenomethionine + tRNA(Met) <=> AMP + Diphosphate + Selenomethionyl-tRNA(Met) (R04773, EC 6.1.1.10). Catalysed by methionyl-tRNA synthetase: metS (MMOB3150).
  2',3'-Cyclic GMP <=> Guanosine 3'-phosphate. 2',3'-Cyclic GMP + H2O <=> Guanosine 3'-phosphate (R05135, EC 3.1.4.16). Catalysed by 2',3'-cyclic-nucleotide 2'-phosphodiesterase: MMOB5140.
  (R)-Lipoate <=> Lipoyl-AMP. ATP + (R)-Lipoate <=> Diphosphate + Lipoyl-AMP (R07770, EC 6.3.1.20). Catalysed by lipoate---protein ligase: lplA.
  (R)-Lipoate <=> Enzyme N6-(lipoyl)lysine. ATP + (R)-Lipoate + [Lipoyl-carrier protein]-L-lysine <=> Protein N6-(lipoyl)lysine + AMP + Diphosphate (R11143, EC 6.3.1.20). Catalysed by lipoate---protein ligase: lplA.
  Acyl-[acyl-carrier protein] <=> Acyl phosphate. Acyl-[acyl-carrier protein] + Orthophosphate <=> Acyl phosphate + Acyl-carrier protein (R12240, EC 2.3.1.274). Catalysed by phosphate acyltransferase: plsX (MMOB4120).
  (R)-Lipoate <=> Lipoylprotein. ATP + (R)-Lipoate + Glycine cleavage system H <=> Lipoylprotein + AMP + Diphosphate (R12433, EC 6.3.1.20). Catalysed by lipoate---protein ligase: lplA.
  Dihydrolipoate <=> Dihydrolipoyl-AMP. ATP + Dihydrolipoate <=> Dihydrolipoyl-AMP + Diphosphate (R12434). Catalysed by lipoate---protein ligase: lplA.

Other genes on the map:
  atpB (MMOB2150): ATP synthase a chain [K02108]
  atpF (MMOB2130): ATP synthase b chain [K02109]
  atpE (MMOB2140): ATP synthase c chain [K02110]
  atpA (MMOB1660): ATP synthase alpha chain [K02111; EC 7.1.2.2, 7.2.2.1]
  atpA (MMOB2110): ATP synthase alpha chain [K02111; EC 7.1.2.2, 7.2.2.1]
  atpA (MMOB2970): ATP synthase alpha chain [K02111; EC 7.1.2.2, 7.2.2.1]
  atpD (MMOB1670): ATP synthase beta chain [K02112; EC 7.1.2.2, 7.2.2.1]
  atpD (MMOB2080): ATP synthase beta chain [K02112; EC 7.1.2.2, 7.2.2.1]
  atpD (MMOB2960): ATP synthase beta chain [K02112; EC 7.1.2.2, 7.2.2.1]
  atpH (MMOB2120): ATP synthase delta chain [K02113]
  atpC (MMOB2070): ATP synthase epsilon chain [K02114]
  atpG (MMOB2090): ATP synthase gamma chain [K02115]

Modules complete in this genome:
  Glycolysis, core module involving three-carbon compounds (M00002)
  PRPP biosynthesis, ribose-5P => PRPP (M00005)
  Glycolysis (Embden-Meyerhof pathway), glucose => pyruvate (M00001)
  Coenzyme A biosynthesis, pantothenate => CoA (M00120)
  UDP-Glc biosynthesis, Glc => UDP-Glc (M00549)
  F-type ATPase, prokaryotes and chloroplasts (M00157)
  Phosphate acetyltransferase-acetate kinase pathway, acetyl-CoA => acetate (M00579)
  Pyruvate oxidation, pyruvate => acetyl-CoA (M00307)
  Glycogen biosynthesis, glucose-1P => glycogen/starch (M00854)
  UDP-Galf biosynthesis, UDP-Glc => UDP-Galf (M01004)
